Vitamin B6 metabolism in Helicobacter pylori Hp P 15
Subsystem of AGORA2 Helicobacter pylori Hp P 15, a genome-scale metabolic model of Helicobacter pylori Hp P 15, version 2.01. It holds 12 reactions and 13 genes.
Reactions are grouped by the subsystem they have in other AGORA2 strains.

reaction | equation | compartment | EC | gene rule | PMID
Erythrose 4-phosphate dehydrogenase | D-Erythrose 4-phosphate + H2O + NAD+ ⇌ 4-Phospho-D-erythronate + 2 H+ + NADH | cytoplasm | 1.2.1.72 | 992080.3.1247.peg or 992080.3.1544.peg | -
Erythronate 4-phosphate (4per) dehydrogenase | 4-Phospho-D-erythronate + NAD+ ⇌ H+ + NADH + 2-Oxo-3-hydroxy-4-phosphobutanoate | cytoplasm | 1.1.1.290 | 992080.3.312_4.peg or 992080.3.501_4.peg | -
O-Phospho-4-hydroxy-L-threonine:2-oxoglutarate aminotransferase | L-glutamate + 2-Oxo-3-hydroxy-4-phosphobutanoate ⇌ 2-Oxoglutarate + O-Phospho-4-hydroxy-L-threonine | cytoplasm | 2.6.1.52 | 992080.3.1056.peg | -
4-Hydroxy-L-threonine synthase | H2O + O-Phospho-4-hydroxy-L-threonine → 4-Hydroxy-L-threonine + phosphate | cytoplasm | 4.2.3.1 | WP_001117290.1 or AYS72_RS01505 | -
NAD-dependent threonine 4-phosphate dehydrogenase | NAD+ + O-Phospho-4-hydroxy-L-threonine ⇌ 2-Amino-3-oxo-4-phosphonooxybutyrate + H+ + NADH | cytoplasm | 1.1.1.262 | 992080.3.207_6.peg | -
4-hydroxythreonine-4-phosphate dehydrogenase | 2-Amino-3-oxo-4-phosphonooxybutyrate + H+ → 3-Amino-2-oxopropyl phosphate + CO2 | cytoplasm | 1.1.1.262 | WP_001075082.1 or AYS72_RS00975 | -
pyridoxine 5-phosphate synthase | 3-Amino-2-oxopropyl phosphate + 1-deoxy-D-xylulose 5-phosphate → 2 H2O + H+ + Pyridoxine 5-phosphate + phosphate | cytoplasm | 2.6.99.2 | 992080.3.206.peg | -
4-(phosphonooxy)threonine:NAD oxidoreductase | NAD+ + O-Phospho-4-hydroxy-L-threonine ⇌ 3-Amino-2-oxopropyl phosphate + CO2 + NADH | cytoplasm | - | AYS72_RS00975 or WP_001075082.1 | -
Pyridoxine biosynthesis glutamine amidotransferase | Glyceraldehyde 3-phosphate + L-glutamine + D-ribulose 5-phosphate(2-) → L-glutamate + 3 H2O + H+ + phosphate + Pyridoxal 5-phosphate | cytoplasm | 2.4.2.- | - | -
Pyridoxamine Kinase | ATP + Pyridoxamine → ADP + H+ + Pyridoxamine 5-phosphate | cytoplasm | 2.7.1.35 | AYS72_RS03640 or WP_000261705.1 | -
Pyridoxal Kinase | ATP + Pyridoxal → ADP + H+ + Pyridoxal 5-phosphate | cytoplasm | 2.7.1.35 | AYS72_RS03640 or WP_000261705.1 | -
Pyridoxine Kinase | ATP + Pyridoxine → ADP + H+ + Pyridoxine 5-phosphate | cytoplasm | 2.7.1.35 | AYS72_RS03640 or WP_000261705.1 | -

Genes: WP_001117290.1, AYS72_RS01505, WP_001075082.1, AYS72_RS00975, 992080.3.1247.peg, 992080.3.1544.peg, 992080.3.1056.peg, 992080.3.206.peg, 992080.3.312_4.peg, 992080.3.501_4.peg, 992080.3.207_6.peg, AYS72_RS03640, WP_000261705.1